Cardiolipin Biosynthesis CL(15:0/i-17:0/i-18:0/i-20:0) (SMP0223281)

Organism: Homo sapiens
Category: Metabolite Pathway / Metabolic

Summary
Cardiolipin (CL) is an important component of the inner mitochondrial membrane where it constitutes about 20% of the total lipid composition. It is essential for the optimal function of numerous enzymes that are involved in mitochondrial energy metabolism (Wikipedia). Cardiolipin biosynthesis occurs mainly in the mitochondria, but there also exists an alternative synthesis route for CDP-diacylglycerol that takes place in the endoplasmic reticulum. This second route may supplement this pathway. All membrane-localized enzymes are coloured dark green in the image. First, dihydroxyacetone phosphate (or glycerone phosphate) from glycolysis is used by the cytosolic enzyme glycerol-3-phosphate dehydrogenase [NAD(+)] to synthesize sn-glycerol 3-phosphate. Second, the mitochondrial outer membrane enzyme glycerol-3-phosphate acyltransferase esterifies an acyl-group to the sn-1 position of sn-glycerol 3-phosphate to form 1-acyl-sn-glycerol 3-phosphate (lysophosphatidic acid or LPA). Third, the enzyme 1-acyl-sn-glycerol-3-phosphate acyltransferase converts LPA into phosphatidic acid (PA or 1,2-diacyl-sn-glycerol 3-phosphate) by esterifying an acyl-group to the sn-2 position of the glycerol backbone. PA is then transferred to the inner mitochondrial membrane to continue cardiolipin synthesis. Fourth, magnesium-dependent phosphatidate cytidylyltransferase catalyzes the conversion of PA into CDP-diacylglycerol. Fifth, CDP-diacylglycerol--glycerol-3-phosphate 3-phosphatidyltransferase synthesizes phosphatidylglycerophosphate (PGP). Sixth, phosphatidylglycerophosphatase and protein-tyrosine phosphatase dephosphorylates PGP to form phosphatidylglycerol (PG). Last, cardiolipin synthase catalyzes the synthesis of cardiolipin by transferring a phosphatidyl group from a second CDP-diacylglycerol to PG. It requires a divalent metal cation cofactor.

Reactions among these elements
1. Dihydroxyacetone phosphate + NADH => Glycerol 3-phosphate + NAD; catalyst: Glycerol-3-phosphate dehydrogenase [NAD(+)], cytoplasmic (GPD1)
2. CDP-DG(15:0/15:0) + Glycerol 3-phosphate => PGP(15:0/15:0) + Cytidine monophosphate; catalyst: CDP-diacylglycerol--glycerol-3-phosphate 3-phosphatidyltransferase, mitochondrial

Proteins
Glycerol-3-phosphate dehydrogenase [NAD(+)], cytoplasmic (GPD1, P21695); 1-Acyl-sn-glycerol-3-phosphate acyltransferase epsilon (AGPAT5, Q9NUQ2); Phosphatidate cytidylyltransferase 2 (CDS2, O95674); CDP-diacylglycerol--glycerol-3-phosphate 3-phosphatidyltransferase, mitochondrial (PGS1, Q32NB8); Phosphatidylglycerophosphatase and protein-tyrosine phosphatase 1 (PTPMT1, Q8WUK0); Cardiolipin synthase (CRLS1, Q9UJA2); Glycerol-3-phosphate acyltransferase

Genes in the diagram
GPAM

Metabolites
CDP-DG(15:0/15:0); Coenzyme A; Cytidine monophosphate; Cytidine triphosphate; Dihydroxyacetone phosphate; Glycerol 3-phosphate; Hydrogen Ion; LysoPA(15:0/0:0); NAD; NADH; Oleoyl-CoA; PA(15:0/15:0); PG(16:0/16:0); PGP(15:0/15:0); Phosphate; Pyrophosphate; Tetradecanoyl-CoA ; Water

References
PMID 16678169, PMID 21173190, PMID 22409430, PMID 18238778, PMID 16460752, PMID 24549054, PMID 7772607, PMID 14702039, PMID 17974005